KBase model GCF_001051995.2: Porphyrin and chlorophyll metabolism
Organism: Thauera humireducens
37 reactions and 28 genes.
The model file names no subsystems; reactions are grouped by the subsystem or pathway that their identifiers have in BiGG, VMH, KEGG or MetaCyc, so a group may be only a fragment of its pathway.

- 4 H+ + UroporphyrinogenI <-> 4 CO2 + CoproporphyrinogenI in the cytosol. Uroporphyrinogen I carboxy-lyase (EC 4.1.1.37), encoded by AC731_RS14815.
- S-Adenosyl-L-methionine + Cobalt-precorrin 4 <-> S-Adenosyl-homocysteine + H+ + Cobalt-precorrin 5 in the cytosol. cobalt-precorrin-4 methyltransferase (EC 2.1.1.133), encoded by AC731_RS14265.
- S-Adenosyl-L-methionine + Precorrin 2 <-> S-Adenosyl-homocysteine + H+ + Precorrin 3A in the cytosol. S-Adenosyl-L-methionine:precorrin-4 C20-methyltransferase (EC 2.1.1.130), encoded by AC731_RS14290.
- S-Adenosyl-L-methionine + Precorrin 4 <-> S-Adenosyl-homocysteine + H+ + Precorrin 5 in the cytosol. S-adenosyl-L-methionine:precorrin-4 C11 methyltransferase (EC 2.1.1.133), encoded by AC731_RS14265.
- 2 5-Aminolevulinate -> 2 H2O + H+ + Porphobilinogen in the cytosol. 5-aminolevulinate hydro-lyase (adding 5-aminolevulinate and cyclizing; porphobilinogen-forming) (EC 4.2.1.24), encoded by AC731_RS09920.
- H2O + 4 Porphobilinogen -> 4 NH3 + Hydroxymethylbilane in the cytosol. porphobilinogen:(4-[2-carboxyethyl]-3-[carboxymethyl]pyrrol-2-yl)methyltransferase (hydrolysing) (EC 2.5.1.61, 4.3.1.8), encoded by AC731_RS10240.
- Hydroxymethylbilane <-> H2O + UroporphyrinogenIII in the cytosol. Hydroxymethylbilane hydro-lyase(cyclizing) (EC 4.2.1.75), encoded by AC731_RS10235.
- 4 H+ + UroporphyrinogenIII <-> 4 CO2 + CoproporphyrinogenIII in the cytosol. Uroporphyrinogen-III carboxy-lyase (EC 4.1.1.37), encoded by AC731_RS14815.
- 2 S-Adenosyl-L-methionine + CoproporphyrinogenIII <-> 2 CO2 + 2 L-Methionine + ProtoporphyrinogenIX + 2 5'-Deoxyadenosine in the cytosol. coproporphyrinogen-III:S-adenosyl-L-methionine oxidoreductase(decarboxylating) (EC 1.3.98.3, 1.3.99.22), encoded by AC731_RS00295.
- O2 + 2 H+ + CoproporphyrinogenIII <-> 2 H2O + 2 CO2 + ProtoporphyrinogenIX in the cytosol. Coproporphyrinogen:oxygen oxidoreductase(decarboxylating) (EC 1.3.3.3), encoded by AC731_RS10220.
- 3 O2 + 2 ProtoporphyrinogenIX -> 6 H2O + 2 Protoporphyrin in the cytosol. Protoporphyrinogen-IX:oxygen oxidoreductase (EC 1.3.3.4), no gene assigned.
- Protoporphyrin + Fe2+ <-> Heme + 2 H+ in the cytosol. protoheme ferro-lyase (protoporphyrin-forming) (EC 4.99.1.1), encoded by AC731_RS01980.
- H2O + Heme + Farnesyldiphosphate <-> PPi + H+ + hemeO in the cytosol. protoheme IX farnesyltransferase (EC 2.5.1.-), encoded by AC731_RS18365.
- H+ + L-Threonine phosphate -> CO2 + (R)-1-Aminopropan-2-yl phosphate in the cytosol. L-threonine-O-3-phosphate carboxy-lyase (EC 4.1.1.81), encoded by AC731_RS12980.
- ATP + (R)-1-Aminopropan-2-yl phosphate + Adenosylcobyric acid <-> ADP + Phosphate + H+ + Adenosyl cobinamide phosphate in the cytosol. adenosylcobyric acid:(R)-1-aminopropan-2-yl phosphate ligase (EC 6.3.1.10), encoded by AC731_RS12975.
- ATP + Adenosyl cobinamide <-> ADP + H+ + Adenosyl cobinamide phosphate in the cytosol. Adenosyl cobinamide kinase (EC 2.7.1.156), encoded by AC731_RS13070.
- GTP + Adenosyl cobinamide phosphate <-> PPi + H+ + Adenosylcobinamide-GDP in the cytosol. Adenosyl cobinamide phosphate guanyltransferase (EC 2.7.7.62), encoded by AC731_RS13070.
- alpha-Ribazole + Adenosylcobinamide-GDP <-> H+ + GMP + Calomide in the cytosol. Adenosylcobalamin 5'-phosphate synthase (EC 2.7.8.26), encoded by AC731_RS13080.
- GTP + Adenosyl cobinamide <-> GDP + H+ + Adenosyl cobinamide phosphate in the cytosol. rxn04413 (EC 2.7.1.156), encoded by AC731_RS13070.
- 5-Aminolevulinate <-> L-Glutamate1-semialdehyde in the cytosol. (S)-4-Amino-5-oxopentanoate 4,5-aminomutase (EC 5.4.3.8), encoded by AC731_RS12685.
- NADPH + H+ + L-Glutamyl-tRNA-Glu <-> NADP + L-Glutamate1-semialdehyde + tRNA-Glu in the cytosol. L-glutamate-semialdehyde: NADP+ oxidoreductase(L-glutamyl-tRNA(Glu)-forming) (EC 1.2.1.70), encoded by AC731_RS10315.
- ATP + L-Glutamate + tRNA-Glu -> PPi + AMP + H+ + L-Glutamyl-tRNA-Glu in the cytosol. L-Glutamate:tRNA(Glu) ligase (AMP-forming) (EC 6.1.1.17, 6.1.1.24), encoded by AC731_RS03010.
- 2 H+ + Cobalt-precorrin 8 <-> Cobyrinate in the cytosol. precorrin-8X methylmutase (EC 5.4.1.2, 5.4.99.60), encoded by AC731_RS14275.
- 2 H2O + 2 ATP + 2 L-Glutamine + Cobyrinate <-> 2 ADP + 2 Phosphate + 2 L-Glutamate + 2 H+ + Cob(II)yrinate diamide in the cytosol. cobyrinate:L-glutamine amido-ligase (ADP-forming) (EC 6.3.5.11), encoded by AC731_RS10600.
- 4 H2O + 4 ATP + 4 L-Glutamine + Adenosyl cobyrinate diamide <-> 4 ADP + 4 Phosphate + 4 L-Glutamate + 4 H+ + Adenosylcobyric acid in the cytosol. adenosylcobyric acid synthase (glutamine-hydrolysing) (EC 6.3.5.10), encoded by AC731_RS12970.
- ATP + 1-Aminopropan-2-ol + Adenosylcobyric acid <-> ADP + Phosphate + H+ + Adenosyl cobinamide in the cytosol. adenosylcobyric acid:(R)-1-aminopropan-2-ol ligase (ADP-forming) (EC 6.3.1.10), encoded by AC731_RS12975.
- ATP + H+ + Cobinamide <-> Triphosphate + Adenosyl cobinamide in the cytosol. ATP:cobinamide Cobeta-adenosyltransferase (EC 2.5.1.17), encoded by AC731_RS13045.
- ATP + H+ + Cob(I)yrinate diamide <-> Triphosphate + Adenosyl cobyrinate diamide in the cytosol. ATP:cob(I)yrinic acid-a,c-diamide Cobeta-adenosyltransferase (EC 2.5.1.17), encoded by AC731_RS13045.
- H2O + ATP + Co2+ + Hydrogenobyrinate diamide <-> ADP + Phosphate + 2 H+ + Cob(II)yrinate diamide in the cytosol. hydrogenobyrinic-acid-a,c-diamide:cobalt cobalt-ligase (ADP-forming) (EC 6.6.1.2), encoded by AC731_RS16180 or AC731_RS16175.
- FMNH2 + 2 Cob(II)yrinate diamide <-> FMN + 3 H+ + 2 Cob(I)yrinate diamide in the cytosol. cob(II)yrinic acid-a,c-diamide:FMN oxidoreductase (EC 1.16.8.1), encoded by AC731_RS18905.
- O2 + 4 H+ + 4 Fe2+ <-> 2 H2O + 4 fe3 in the cytosol. Fe(II):oxygen oxidoreductase (EC 1.16.3.1), encoded by AC731_RS15535.
- Nicotinate ribonucleotide + Dimethylbenzimidazole <-> H+ + Niacin + alpha-Ribazole 5'-phosphate in the cytosol. Nicotinate-nucleotide:dimethylbenzimidazole phospho-D-ribosyltransferase (EC 2.4.2.21), encoded by AC731_RS13075.
- H2O + alpha-Ribazole 5'-phosphate -> Phosphate + alpha-Ribazole in the cytosol. alpha-ribazole 5-phosphate phosphatase (EC 3.1.3.73), encoded by AC731_RS13085.
- 3 H+ + Precorrin 8 <-> Hydrogenobyrinate in the cytosol. Precorrin 8X 11,12-methylmutase (EC 5.4.1.2, 5.4.99.61), encoded by AC731_RS14275.
- NAD + Precorrin 2 -> NADH + 2 H+ + Sirohydrochlorin in the cytosol. S-Adenosyl-L-methionine:uroporphyrin-III C-methyltransferase (EC 1.3.1.76), no gene assigned.
- Co2+ + Sirohydrochlorin <-> 2 H+ + Cobalt-precorrin 2 in the cytosol. sirohydrochlorin cobalt-lyase (EC 4.99.1.3), encoded by AC731_RS14270.
- Sirohydrochlorin + Fe2+ -> 2 H+ + Siroheme in the cytosol. S-Adenosyl-L-methionine:uroporphyrin-III C-methyltransferase (EC 4.99.1.4), no gene assigned.